Pathway: Sulfur cycle - Leptospira interrogans serovar Lai IPAV
KEGG pathway lie01320
Organism: Leptospira interrogans serovar Lai IPAV (Prokaryotes > Bacteria > Spirochaetota > Leptospira)
The steps and any description are KEGG's general ones. This genome's genes are matched to them by orthology.
Class: Pathway map

[Assimilatory sulfate reduction, sulfate => H2S (module M00176, partly present)]
Step 1: Sulfate => Adenylyl sulfate. ATP + Sulfate <=> Diphosphate + Adenylyl sulfate (R00529, EC 2.7.7.4). Catalysed by sulfate adenylyltransferase subunit 1: cysN (LIF_A3366); sulfate adenylyltransferase subunit 2: cysD (LIF_A3367).
Step 2: Adenylyl sulfate => 3'-Phosphoadenylyl sulfate. Reaction R00509. No gene is listed for this step.
Step 3: 3'-Phosphoadenylyl sulfate => Sulfite. Thioredoxin + 3'-Phosphoadenylyl sulfate <=> Thioredoxin disulfide + Sulfite + Adenosine 3',5'-bisphosphate (R02021, EC 1.8.4.8). Catalysed by phosphoadenosine phosphosulfate reductase: cysH (LIF_A3368).
Step 4: Sulfite => Hydrogen sulfide. Hydrogen sulfide + 6 Oxidized ferredoxin + 3 H2O <=> Sulfite + 6 Reduced ferredoxin + 6 H+ (R00859, EC 1.8.7.1). Catalysed by sulfite reductase (ferredoxin): cysI (LIF_A3363).

[Further reactions]
Hydrogen sulfide => L-Cysteine. O-Acetyl-L-serine + Hydrogen sulfide <=> L-Cysteine + Acetate (R00897, EC 2.5.1.47). Catalysed by cysteine synthase: cysK (LIF_A1391).

[Modules complete in this genome]
Cysteine biosynthesis, serine => cysteine (M00021)
